AGORA2 Acinetobacter baumannii 6013150: Beta-alanine metabolism
Organism: Acinetobacter baumannii 6013150
5 reactions and 9 genes.

reaction | equation | compartment | EC | gene rule | PMID
Aminobutyraldehyde Dehydrogenase | 4-Aminobutanal + H2O + NAD+ -> 4-Aminobutanoate + 2 H+ + NADH | cytosol | 1.2.1.-, 1.2.1.19, 1.2.1.3 | (Acinetobacter_baumannii_6013150__.RAST.CDS.3884 or Acinetobacter_baumannii_6013150__.RAST.CDS.2210 or Acinetobacter_baumannii_6013150__.RAST.CDS.1380 or Acinetobacter_baumannii_6013150__.RAST.CDS.2922 or Acinetobacter_baumannii_6013150__.RAST.CDS.2060 or Acinetobacter_baumannii_6013150__.RAST.CDS.3484) or Acinetobacter_baumannii_6013150__.RAST.CDS.3317 | -
4-Aminobutyraldehyde:nad[c]+ oxidoreductase | 4-Aminobutanal + H2O + NADP+ <-> 4-Aminobutanoate + 2 H+ + NADPH | cytosol | 1.2.1.3 | Acinetobacter_baumannii_6013150__.RAST.CDS.3884 or Acinetobacter_baumannii_6013150__.RAST.CDS.2210 or Acinetobacter_baumannii_6013150__.RAST.CDS.1380 or Acinetobacter_baumannii_6013150__.RAST.CDS.2922 or Acinetobacter_baumannii_6013150__.RAST.CDS.2060 or Acinetobacter_baumannii_6013150__.RAST.CDS.3484 | -
Aspartate 1-Decarboxylase | L-aspartate + H+ -> beta-alanine + CO2 | cytosol | 4.1.1.11, 4.1.1.15 | Acinetobacter_baumannii_6013150__.RAST.CDS.1446 | -
B-alanine-pyruvate aminotransferase | beta-alanine + Pyruvate <-> L-alanine + 3-oxopropanoate | cytosol | 2.6.1.18 | Acinetobacter_baumannii_6013150__.RAST.CDS.3233 | -
Beta-Aminopropion Aldehyde:NAD+ Oxidoreductase | beta-Aminopropion aldehyde + H2O + NAD+ -> beta-alanine + 2 H+ + NADH | cytosol | - | Acinetobacter_baumannii_6013150__.RAST.CDS.2060 or Acinetobacter_baumannii_6013150__.RAST.CDS.2922 or Acinetobacter_baumannii_6013150__.RAST.CDS.3484 or Acinetobacter_baumannii_6013150__.RAST.CDS.2210 or Acinetobacter_baumannii_6013150__.RAST.CDS.3884 or Acinetobacter_baumannii_6013150__.RAST.CDS.1380 | -

Genes: Acinetobacter_baumannii_6013150__.RAST.CDS.3884, Acinetobacter_baumannii_6013150__.RAST.CDS.2210, Acinetobacter_baumannii_6013150__.RAST.CDS.1380, Acinetobacter_baumannii_6013150__.RAST.CDS.2922, Acinetobacter_baumannii_6013150__.RAST.CDS.2060, Acinetobacter_baumannii_6013150__.RAST.CDS.3484, Acinetobacter_baumannii_6013150__.RAST.CDS.3317, Acinetobacter_baumannii_6013150__.RAST.CDS.3233, Acinetobacter_baumannii_6013150__.RAST.CDS.1446